One subsystem of Carboxydothermus hydrogenoformans Z-2901 (ModelSEED/ProjectNotebooks), a genome-scale metabolic model of Carboxydothermus hydrogenoformans: 3 reactions and 9 genes.
The model file names no subsystems; reactions are grouped by the subsystem or pathway that their identifiers have in BiGG, VMH, KEGG or MetaCyc, so a group may be only a fragment of its pathway.

- 2 Acetyl-CoA <-> Acetoacetyl-CoA + CoA in the cytosol. Acetyl-CoA:acetyl-CoA C-acetyltransferase (EC 2.3.1.9), encoded by peg_1751 or peg_1398 or peg_1327 or peg_1755 or peg_2118.
- (S)-3-Hydroxybutyryl-CoA + NAD <-> H+ + Acetoacetyl-CoA + NADH in the cytosol. (S)-3-Hydroxybutanoyl-CoA:NAD+ oxidoreductase (EC 1.1.1.211, 1.1.1.35), encoded by peg_2120.
- (S)-3-Hydroxybutyryl-CoA <-> H2O + Crotonyl-CoA in the cytosol. (S)-3-Hydroxybutanoyl-CoA hydro-lyase (EC 4.2.1.-, 4.2.1.17, 4.2.1.55), encoded by peg_2331 or peg_2119 or peg_2116.

Genes: peg_1751, peg_1398, peg_1327, peg_1755, peg_2118, peg_2120, peg_2331, peg_2119, peg_2116

Subsystem: Fatty Acid Degradation